One subsystem of AGORA2 Staphylococcus aureus subsp aureus 21178, a genome-scale metabolic model of Staphylococcus aureus subsp aureus 21178, version 2.01: 24 reactions and 20 genes.

- chorismate + L-glutamine => 4-amino-4-deoxychorismate + L-glutamate in the cytosol. 4-amino-4-deoxychorismate synthase (EC 2.6.1.85), encoded by 904724.3.1632_22.peg or 904724.3.1633_21.peg. MetaNetX MNXR30623.
- 4-amino-4-deoxychorismate => 4-Aminobenzoate + H+ + Pyruvate in the cytosol. 4-aminobenzoate synthase (EC 4.1.3.38), encoded by 904724.3.1631.peg. MetaNetX MNXR467.
- 2-Amino-4-hydroxy-6-hydroxymethyl-7,8-dihydropteridine + 4-Aminobenzoate => Dihydropteroate + H2O in the cytosol. dihydropteroate synthase (EC 2.5.1.15), encoded by SA21178_RS03935. MetaNetX MNXR1587.
- ATP + Dihydropteroate + L-glutamate => ADP + 7,8-Dihydrofolate + H+ + phosphate in the cytosol. dihydrofolate synthase (EC 6.3.2.12), encoded by 904724.3.549_11_19.peg. MetaNetX MNXR32670.
- 7,8-Dihydrofolate + NADP+ <=> Folate + NADPH in the cytosol. dihydrofolate reductase (EC 1.5.1.3), encoded by SA21178_RS09395 or SA21178_RS09650. MetaNetX MNXR2269.
- 7,8-Dihydrofolate + H+ + NADPH <=> NADP+ + 5,6,7,8-Tetrahydrofolate in the cytosol. Dihydrofolate Reductase (EC 1.5.1.3), encoded by 904724.3.1052_12.peg or 904724.3.1100_12.peg. Rhea 15012; KEGG R00939; MetaNetX MNXR97401.
- ATP + L-glutamate + 5,6,7,8-Tetrahydrofolate => ADP + H+ + phosphate + Tetrahydrofolyl-[Glu](2) in the cytosol. TetrahydrofolateL-glutamate gamma-ligase (ADP-forming) (EC 6.3.2.17), encoded by 904724.3.549_11_19.peg. MetaNetX MNXR82872.
- ATP + Formate + 5,6,7,8-Tetrahydrofolate => 10-Formyltetrahydrofolate + ADP + phosphate in the cytosol. Formate-Tetrahydrofolate Ligase (EC 6.3.2.17), encoded by SA21178_RS17030. MetaNetX MNXR2319.
- 10-Formyltetrahydrofolate + ATP + 4 L-glutamate => 10-formyltetrahydrofolate-[Glu](5) + ADP + 3 H2O + H+ + phosphate in the cytosol. Folylpolyglutamate Synthetase (10Fthf) (EC 6.3.2.17), encoded by SA21178_RS06675 and SA21178_RS06675. MetaNetX MNXR81305.
- H2O + 5,10-Methenyltetrahydrofolate <=> 10-Formyltetrahydrofolate + H+ in the cytosol. Methenyltetrahydrofolate Cyclohydrolase (EC 3.5.4.9), encoded by SA21178_RS17030 or (SA21178_RS18335 and SA21178_RS18335). Rhea 23703; KEGG R01655; MetaNetX MNXR101748.
- 2-Amino-4-hydroxy-6-hydroxymethyl-7,8-dihydropteridine diphosphate + 4-Aminobenzoate => Dihydropteroate + Diphosphate in the cytosol. dihydropteroate synthase (EC 2.5.1.15), encoded by 904724.3.43.peg. MetaNetX MNXR69004.
- 7,8-dihydroneopterin 3-triphosphate(4-) + 3 H2O => Dihydroneopterin + 2 H+ + 3 phosphate in the cytosol. alkaline phosphatase (Dihydroneopterin) (EC 3.1.3.1), encoded by SA21178_RS11715. MetaNetX MNXR603.
- Dihydroneopterin => 2-Amino-4-hydroxy-6-hydroxymethyl-7,8-dihydropteridine + glycolaldehyde in the cytosol. dihydroneopterin aldolase (EC 4.1.2.25), encoded by 904724.3.42_7.peg. MetaNetX MNXR1567.
- 2-Amino-4-hydroxy-6-hydroxymethyl-7,8-dihydropteridine + ATP => 2-Amino-4-hydroxy-6-hydroxymethyl-7,8-dihydropteridine diphosphate + AMP + H+ in the cytosol. 2-amino-4-hydroxy-6-hydroxymethyldihydropteridine diphosphokinase (EC 2.7.6.3), encoded by 904724.3.41.peg. MetaNetX MNXR55638.
- meso-2,6-Diaminoheptanedioate + H2O + NADP+ <=> H+ + L-2-Amino-6-oxopimelate + NADPH + Ammonium in the cytosol. Meso-diaminopimelate D-dehydrogenase (EC 1.4.1.16), encoded by 904724.3.814.peg. MetaNetX MNXR93769.
- 7,8-dihydroneopterin 3-triphosphate(4-) + H2O => Dihydroneopterin monophosphate + H+ + Diphosphate in the cytosol. Dihydroneopterin triphosphate pyrophosphatase (EC 3.6.1.-), no gene assigned. MetaNetX MNXR1717.
- Dihydroneopterin monophosphate + H2O => Dihydroneopterin + phosphate in the cytosol. Dihydroneopterin monophosphate dephosphorylase (EC 3.6.1.-), no gene assigned. MetaNetX MNXR1716.
- 5-formyltetrahydrofolate(2-) + ATP => ADP + 5,10-Methenyltetrahydrofolate + phosphate in the cytosol. 5-Formethyltetrahydrofolate Cyclo-Ligase (EC 6.3.3.2), encoded by SA21178_RS05605. Rhea 10491; KEGG R02301; MetaNetX MNXR99668.
- 5,10-Methylenetetrahydrofolate + NADP+ <=> 5,10-Methenyltetrahydrofolate + NADPH in the cytosol. Methylenetetrahydrofolate Dehydrogenase (NADP) (EC 1.5.1.5), encoded by SA21178_RS18335 and SA21178_RS18335. Rhea 22815; KEGG R01220; MetaNetX MNXR101749.
- 5-Methyltetrahydrofolate + NADP+ <=> 2 H+ + 5,10-Methylenetetrahydrofolate + NADPH in the cytosol. methylenetetrahydrofolate reductase NADPH2 (EC 1.5.1.20), encoded by SA21178_RS12185. MetaNetX MNXR3645.
- GTP + H2O => Formamidopyrimidine nucleoside triphosphate in the cytosol. GTP 7, 8-8, 9-Dihydrolase (EC 3.5.4.16), encoded by SA21178_RS13895. MetaNetX MNXR2834.
- Formamidopyrimidine nucleoside triphosphate + H2O => 2,5-Diaminopyrimidine nucleoside triphosphate + Formate + H+ in the cytosol. Formamidopyrimidine Nucleoside Triphosphate 7, 8-8, 9-Dihydrolase (EC 3.5.4.16), encoded by SA21178_RS13895. MetaNetX MNXR85297.
- 2,5-Diaminopyrimidine nucleoside triphosphate => 2,5-Diamino-6-(5-triphosphoryl-3,4-trihydroxy-2-oxopentyl)- amino-4-oxopyrimidine in the cytosol. GTP 7, 8-8, 9-Dihydrolase (EC 3.5.4.16), encoded by SA21178_RS13895. MetaNetX MNXR74388.
- 7,8-dihydroneopterin 3-triphosphate(4-) + H2O => 2,5-Diamino-6-(5-triphosphoryl-3,4-trihydroxy-2-oxopentyl)- amino-4-oxopyrimidine in the cytosol. 2-Amino-4-Hydroxy-6- (Erythro-1, 2, 3-Trihydroxypropyl) Dihydropteridine Triphosphate 7, 8-8, 9-Dihydrolase (EC 3.5.4.16), encoded by SA21178_RS13895. MetaNetX MNXR74304.

Subsystem: Folate metabolism